Path2Models BMID000000142500: Tetracycline biosynthesis
Organism: Streptococcus pyogenes A20
1 reaction and 4 genes.
The model assigns no subsystems; reactions are grouped by the KEGG pathway of their KEGG reaction, so a group may be only a fragment of its pathway. Arrows are two-way because the pipeline did not curate directions.

reaction | equation | compartment | EC | gene rule | PMID
Acetyl-CoA:carbon-dioxide ligase (ADP-forming) | H(+) + malonyl-CoA(5-) + ADP + phosphate <-> acetyl-CoA(4-) + ATP + bicarbonate | intracellular | 6.4.1.2 | A20_1533c or A20_1534c or A20_1535c or A20_1537c | -